One subsystem of AGORA2 Escherichia coli TA271, a genome-scale metabolic model of Escherichia coli TA271, version 2.01: 25 reactions and 35 genes.

- Citrate <=> cis-Aconitate + H2O in the cytosol. aconitase (half-reaction A, Citrate hydro-lyase) (EC 4.2.1.3), encoded by ECLG_RS21620 or (ECLG_RS15845 and ECLG_RS15845).
- cis-Aconitate + H2O <=> Isocitrate in the cytosol. aconitase (half-reaction B, Isocitrate hydro-lyase) (EC 4.2.1.3), encoded by ECLG_RS21620 or (ECLG_RS15845 and ECLG_RS15845).
- Isocitrate + NAD+ => 2-Oxoglutarate + CO2 + NADH in the cytosol. isocitrate dehydrogenase NAD irreversible, no gene assigned.
- 2-Oxoglutarate + H+ + Thiamine diphosphate => 3-Carboxy-1-hydroxypropyl-ThPP + CO2 in the cytosol. 2-oxoglutarate dehydrogenase (EC 1.2.4.2), encoded by 656443.3.251_13.peg or 656443.3.992_11.peg or 656443.3.994_12.peg.
- 3-Carboxy-1-hydroxypropyl-ThPP + lipoamide <=> S-Succinyldihydrolipoamide + Thiamine diphosphate in the cytosol. 3-Carboxy-1-hydroxypropyl-ThPP:lipoamide (EC 1.2.4.2), encoded by 656443.3.251_13.peg or 656443.3.992_11.peg or 656443.3.994_12.peg.
- Isocitrate + NADP+ => 2-Oxoglutarate + CO2 + NADPH in the cytosol. Isocitrate Dehydrogenase (NADP) (EC 1.1.1.42), encoded by 656443.3.1473_7.peg or 656443.3.1474_7.peg or 656443.3.1475_7.peg.
- Isocitrate => glyoxylate + Succinate in the cytosol. Isocitrate lyase (EC 4.1.3.1), encoded by 656443.3.4983_41.peg.
- FAD + Succinate => FADH2 + Fumarate in the cytosol. succinate dehydrogenase, no gene assigned.
- Fumarate + Menaquinol 8 => Menaquinone 8 + Succinate in the cytosol. fumarate reductase (EC 1.3.99.1), encoded by 656443.3.5184_26.peg or 656443.3.5185_24.peg.
- L-malate + Menaquinone 8 => Menaquinol 8 + Oxaloacetate in the cytosol. Malate dehydrogenase (menaquinone 8 as acceptor) (EC 1.1.5.4), encoded by 656443.3.2922_40.peg.
- L-malate + NAD+ <=> H+ + NADH + Oxaloacetate in the cytosol. Malate Dehydrogenase (EC 1.1.1.299, 1.1.1.37), encoded by 656443.3.1074_38.peg or 656443.3.4131_38.peg.
- Citrate + CoA + H+ <=> Acetyl-CoA + H2O + Oxaloacetate in the cytosol. Oxaloacetate synthase, reversible (EC 2.3.3.1, 2.3.3.3, 4.1.3.7), encoded by 656443.3.985.peg.
- ATP + Oxaloacetate => ADP + CO2 + Phosphoenolpyruvate in the cytosol. phosphoenolpyruvate carboxykinase (EC 4.1.1.49), no gene assigned.
- Menaquinone 8 + Succinate => Fumarate + Menaquinol 8 in the cytosol. succinate dehydrogenase (irreversible) (menaquinone8), encoded by 656443.3.987_29.peg or 656443.3.988_33.peg.
- 2-Demethylmenaquinol 8 + Fumarate => 2-Demethylmenaquinone 8 + Succinate in the cytosol. fumarate reductase (EC 1.3.99.1), encoded by 656443.3.5184_26.peg or 656443.3.5185_24.peg.
- Ubiquinone-8 + Succinate => Fumarate + Ubiquinol-8 in the cytosol. succinate dehydrogenase (irreversible) (EC 1.3.5.2), encoded by 656443.3.987_29.peg or 656443.3.988_33.peg.
- Fumarate + Ubiquinol-8 => Ubiquinone-8 + Succinate in the cytosol. fumarate reductase (EC 1.3.99.1), no gene assigned.
- ATP + CoA + Succinate <=> ADP + phosphate + Succinyl-CoA in the cytosol. succinyl-CoA synthetase (ADP-forming) (EC 6.2.1.5), encoded by 656443.3.995_21.peg or 656443.3.996_21.peg or 656443.3.997_20.peg.
- dihydrolipoamide + Succinyl-CoA => S-Succinyldihydrolipoamide + CoA in the cytosol. succinyl-CoA:enzyme N6-(dihydrolipoyl)lysine S-succinyltransferase, irreversible, encoded by 656443.3.251_13.peg or 656443.3.992_11.peg or 656443.3.994_12.peg.
- Fumarate + H2O <=> L-malate in the cytosol. Fumarase (EC 4.2.1.2), encoded by 656443.3.2261_36.peg or 656443.3.2262_34.peg or 656443.3.5108_34.peg or 656443.3.5165_36.peg.
- FAD + L-malate => FADH2 + Oxaloacetate in the cytosol. (S)-Malate:FAD oxidoreductase, irreversible, encoded by ECLG_RS10705.
- L-malate + Ubiquinone-8 => Oxaloacetate + Ubiquinol-8 in the cytosol. Malate dehydrogenase (ubiquinone 8 as acceptor) (EC 1.1.5.4), encoded by 656443.3.2922_40.peg.
- L-malate + NAD+ => CO2 + NADH + Pyruvate in the cytosol. malic enzyme (NAD) (EC 1.1.1.38), encoded by ECLG_RS15060.
- Citrate => Acetate + Oxaloacetate in the cytosol. Citrate Lyase (EC 4.1.3.6), encoded by ECLG_RS18895 or ECLG_RS18900 or ECLG_RS18890.
- FADH2 + Ubiquinone-8 <=> FAD + Ubiquinol-8 in the cytosol. succinate dehyrdogenase (EC 1.3.99.1), encoded by ((ECLG_RS00800 or ECLG_RS18405) and (ECLG_RS00795 or ECLG_RS18410)) or ECLG_RS18420 or ECLG_RS18415.

Subsystem: Citric acid cycle